One subsystem of Penicillium nalgiovense (RamanLab/Metabolic-Modelling-of-the-ISS-Microbiome), a genome-scale metabolic model of Penicillium nalgiovense: 12 reactions and 7 genes.
The model file names no subsystems; reactions are grouped by the subsystem or pathway that their identifiers have in BiGG, VMH, KEGG or MetaCyc, so a group may be only a fragment of its pathway.

1. acetyl-CoA C-acyltransferase
   3-oxomyristoyl-CoA + CoA => Acetyl-CoA + Lauroyl-CoA  (compartment x0)
   Genes: PENNAL_c0004G05709 and PENNAL_c0024G07876

2. acetyl-CoA C-acyltransferase, EC 2.3.1.16
   3-Oxodecanoyl-CoA + CoA => Acetyl-CoA + Octanoyl-CoA  (compartment x0)
   Genes: PENNAL_c0004G05709 and PENNAL_c0024G07876

3. 3-ketoacyl-CoA thiolase
   3-oxomyristoyl-CoA + CoA => Acetyl-CoA + Lauroyl-CoA  (m0)
   Genes: PENNAL_c0004G05709

4. enoyl-CoA hydratase
   (2E)-Decenoyl-CoA + H2O => 3-hydroxydecanoyl-CoA  (compartment x0)
   Genes: PENNAL_c0014G00007 and PENNAL_c0014G05533 and PENNAL_c0002G05392 and PENNAL_c0005G00665

5. 3-ketoacyl-CoA thiolase, EC 2.3.1.16
   3-Oxodecanoyl-CoA + CoA => Acetyl-CoA + Octanoyl-CoA  (m0)
   Genes: PENNAL_c0004G05709

6. 3-ketoacyl-CoA thiolase, EC 2.3.1.155, 2.3.1.16
   3-Oxopalmitoyl-CoA + CoA => Acetyl-CoA + Myristoyl-CoA  (m0)
   Genes: PENNAL_c0004G05709

7. acetyl-CoA C-acyltransferase, EC 2.3.1.155, 2.3.1.16
   3-Oxopalmitoyl-CoA + CoA => Acetyl-CoA + Myristoyl-CoA  (compartment x0)
   Genes: PENNAL_c0004G05709 and PENNAL_c0024G07876

8. 3-ketoacyl-CoA thiolase, EC 2.3.1.16
   3-Oxododecanoyl-CoA + CoA => Acetyl-CoA + Decanoyl-CoA  (m0)
   Genes: PENNAL_c0004G05709

9. 3-ketoacyl-CoA thiolase, EC 2.3.1.16
   3-Oxooctanoyl-CoA + CoA => Acetyl-CoA + Hexanoyl-CoA  (m0)
   Genes: PENNAL_c0004G05709

10. acetyl-CoA C-acyltransferase, EC 2.3.1.16
   3-Oxododecanoyl-CoA + CoA => Acetyl-CoA + Decanoyl-CoA  (compartment x0)
   Genes: PENNAL_c0004G05709 and PENNAL_c0024G07876

11. enoyl-CoA hydratase
   (2E)-Decenoyl-CoA + H2O <=> 3-hydroxydecanoyl-CoA  (m0)
   Genes: PENNAL_c0014G00007 and PENNAL_c0039G05847

12. 3-ketoacyl-CoA thiolase, EC 2.3.1.9, 2.3.1.16
   3-Oxohexanoyl-CoA + CoA => Acetyl-CoA + Butyryl-CoA  (m0)
   Genes: PENNAL_c0004G05709

Subsystem: Fatty acid elongation